One subsystem of E_rectale_ATCC33656 (cumbof/muODE), a genome-scale metabolic model of an organism or community that the file does not name: 77 reactions and 11 genes.

- D-Glucose + ATP → H+ + ADP + D-glucose-6-phosphate in the cytosol. ATP:D-glucose 6-phosphotransferase (EC 2.7.1.1, 2.7.1.2), encoded by NC_012781_1_2601.
- D-glucose-6-phosphate ⇌ D-fructose-6-phosphate in the cytosol. D-glucose-6-phosphate aldose-ketose-isomerase (EC 5.3.1.9), encoded by NC_012781_1_200.
- ATP + D-fructose-6-phosphate → H+ + ADP + D-fructose-1,6-bisphosphate in the cytosol. ATP:D-fructose-6-phosphate 1-phosphotransferase (EC 2.7.1.11), encoded by NC_012781_1_289 or NC_012781_1_914.
- D-fructose-1,6-bisphosphate ⇌ Glycerone-phosphate + Glyceraldehyde3-phosphate in the cytosol. D-fructose-1,6-bisphosphate D-glyceraldehyde-3-phosphate-lyase (glycerone-phosphate-forming) (EC 4.1.2.13), encoded by NC_012781_1_608.
- Glyceraldehyde3-phosphate ⇌ Glycerone-phosphate in the cytosol. D-glyceraldehyde-3-phosphate aldose-ketose-isomerase (EC 5.3.1.1), encoded by NC_012781_1_1332.
- Sedoheptulose 1,7-bisphosphate ⇌ Glycerone-phosphate + D-Erythrose4-phosphate in the cytosol. Sedoheptulose 1,7-bisphosphate D-glyceraldehyde-3-phosphate-lyase (EC 4.1.2.13), encoded by NC_012781_1_608.
- D-fructose-1-phosphate ⇌ Glycerone-phosphate + D-Glyceraldehyde in the cytosol. D-Fructose 1-phosphate D-glyceraldehyde-3-phosphate-lyase (EC 4.1.2.13), encoded by NC_012781_1_608.
- 1,6-di-O-phosphonato-beta-D-fructofuranose ⇌ Glycerone-phosphate + Glyceraldehyde3-phosphate in the cytosol. beta-D-fructose-1,6-bisphosphate D-glyceraldehyde-3-phosphate-lyase (glycerone-phosphate-forming) (EC 4.1.2.13), encoded by NC_012781_1_608.
- Phosphate + NAD + Glyceraldehyde3-phosphate ⇌ H+ + NADH + 1,3-Bisphospho-D-glycerate in the cytosol. D-Glyceraldehyde-3-phosphate:NAD+ oxidoreductase(phosphorylating) (EC 1.2.1.12), encoded by NC_012781_1_1330.
- ATP + 3-Phosphoglycerate ⇌ ADP + 1,3-Bisphospho-D-glycerate in the cytosol. ATP:3-phospho-D-glycerate 1-phosphotransferase (EC 2.7.2.3), encoded by NC_012781_1_1331.
- H+ + 1,3-Bisphospho-D-glycerate → DPG in the cytosol. 3-phospho-D-glycerate 1,2-phosphomutase (EC 5.4.2.11), no gene assigned.
- H2O + DPG → Phosphate + 2 H+ + 3-Phosphoglycerate in the cytosol. 2,3-bisphospho-D-glycerate 2-phosphohydrolase (EC 5.4.2.11), no gene assigned.
- 2-Phospho-D-glycerate ⇌ 3-Phosphoglycerate in the cytosol. 2-Phospho-D-glycerate 2,3-phosphomutase (EC 5.4.2.12), encoded by NC_012781_1_1333.
- CTP + D-fructose-6-phosphate → H+ + CDP + D-fructose-1,6-bisphosphate in the cytosol. CTP:D-fructose-6-phosphate 1-phosphotransferase (EC 2.7.1.11), encoded by NC_012781_1_289 or NC_012781_1_914.
- H+ + Phosphoenolpyruvate + CDP → Pyruvate + CTP in the cytosol. CTP:pyruvate 2-O-phosphotransferase (EC 2.7.1.40), encoded by NC_012781_1_2815.
- CTP + Sedoheptulose7-phosphate → H+ + CDP + Sedoheptulose 1,7-bisphosphate in the cytosol. CTP:Sedoheptulose 7-phosphate 1-phosphotransferase (EC 2.7.1.11), encoded by NC_012781_1_289 or NC_012781_1_914.
- CTP + D-Tagatose 6-phosphate → H+ + CDP + D-Tagatose 1,6-biphosphate in the cytosol. CTP:D-Tagatose 6-phosphate 1-phosphotransferase (EC 2.7.1.11), encoded by NC_012781_1_289 or NC_012781_1_914.
- CTP + 6-O-phosphonato-beta-D-fructofuranose → H+ + CDP + 1,6-di-O-phosphonato-beta-D-fructofuranose in the cytosol. CTP:D-fructose-6-phosphate 1-phosphotransferase (EC 2.7.1.11), encoded by NC_012781_1_289 or NC_012781_1_914.
- UTP + D-fructose-6-phosphate → H+ + UDP + D-fructose-1,6-bisphosphate in the cytosol. UTP:D-fructose-6-phosphate 1-phosphotransferase (EC 2.7.1.11), encoded by NC_012781_1_289 or NC_012781_1_914.
- ITP + D-fructose-6-phosphate → H+ + IDP + D-fructose-1,6-bisphosphate in the cytosol. ITP:D-fructose-6-phosphate 1-phosphotransferase (EC 2.7.1.11), encoded by NC_012781_1_289 or NC_012781_1_914.
- H+ + Phosphoenolpyruvate + IDP → Pyruvate + ITP in the cytosol. ITP:pyruvate 2-O-phosphotransferase (EC 2.7.1.40), encoded by NC_012781_1_2815.
- D-Glucose + ITP → H+ + D-glucose-6-phosphate + IDP in the cytosol. ITP:D-glucose 6-phosphotransferase (EC 2.7.1.1, 2.7.1.2), encoded by NC_012781_1_2601.
- D-glucose-6-phosphate ⇌ beta-D-Glucose 6-phosphate in the cytosol. alpha-D-Glucose 6-phosphate ketol-isomerase (EC 5.3.1.9), encoded by NC_012781_1_200.
- beta-D-Glucose 6-phosphate ⇌ D-fructose-6-phosphate in the cytosol. beta-D-Glucose 6-phosphate ketol-isomerase (EC 5.3.1.9), encoded by NC_012781_1_200.
- ITP + D-Fructose → H+ + IDP + D-fructose-6-phosphate in the cytosol. ITP:D-fructose 6-phosphotransferase (EC 2.7.1.1, 2.7.1.2), encoded by NC_012781_1_2601.
- ITP + D-Mannose → H+ + IDP + D-mannose-6-phosphate in the cytosol. ITP:D-mannose 6-phosphotransferase (EC 2.7.1.1, 2.7.1.2), encoded by NC_012781_1_2601.
- ITP + Sedoheptulose7-phosphate → H+ + IDP + Sedoheptulose 1,7-bisphosphate in the cytosol. ITP:Sedoheptulose 7-phosphate 1-phosphotransferase (EC 2.7.1.11), encoded by NC_012781_1_289 or NC_012781_1_914.
- ITP + GLUM → H+ + IDP + D-Glucosamine phosphate in the cytosol. ITP:D-glucosamine 6-phosphotransferase (EC 2.7.1.1, 2.7.1.2), encoded by NC_012781_1_2601.
- ITP + D-Hexose → IDP + D-Hexose 6-phosphate in the cytosol. ITP:D-hexose 6-phosphotransferase (EC 2.7.1.1, 2.7.1.2), encoded by NC_012781_1_2601.
- ITP + Sorbitol → H+ + IDP + Sorbitol 6-phosphate in the cytosol. ITP:D-hexose 6-phosphotransferase (EC 2.7.1.1, 2.7.1.2), encoded by NC_012781_1_2601.
- ITP + D-Tagatose 6-phosphate → H+ + IDP + D-Tagatose 1,6-biphosphate in the cytosol. ITP:D-Tagatose 6-phosphate 1-phosphotransferase (EC 2.7.1.11), encoded by NC_012781_1_289 or NC_012781_1_914.
- ITP + ALPHA-D-GLUCOSE → H+ + IDP + 6-O-phosphonato-alpha-D-glucopyranose in the cytosol. ITP:D-glucose 6-phosphotransferase (EC 2.7.1.1, 2.7.1.2), encoded by NC_012781_1_2601.
- 6-O-phosphonato-alpha-D-glucopyranose ⇌ 6-O-phosphonato-beta-D-fructofuranose in the cytosol. alpha-D-Glucose 6-phosphate ketol-isomerase (EC 5.3.1.9), encoded by NC_012781_1_200.
- UTP + 6-O-phosphonato-beta-D-fructofuranose → H+ + UDP + 1,6-di-O-phosphonato-beta-D-fructofuranose in the cytosol. UTP:D-fructose-6-phosphate 1-phosphotransferase (EC 2.7.1.11), encoded by NC_012781_1_289 or NC_012781_1_914.
- ITP + 6-O-phosphonato-beta-D-fructofuranose → H+ + IDP + 1,6-di-O-phosphonato-beta-D-fructofuranose in the cytosol. ITP:D-fructose-6-phosphate 1-phosphotransferase (EC 2.7.1.11), encoded by NC_012781_1_289 or NC_012781_1_914.
- ATP + 6-O-phosphonato-beta-D-fructofuranose → H+ + ADP + 1,6-di-O-phosphonato-beta-D-fructofuranose in the cytosol. ATP:D-fructose-6-phosphate 1-phosphotransferase (EC 2.7.1.11), encoded by NC_012781_1_289 or NC_012781_1_914.
- beta-D-Glucose + ITP → H+ + IDP + beta-D-Glucose 6-phosphate in the cytosol. ITP:D-glucose 6-phosphotransferase (EC 2.7.1.1, 2.7.1.2), encoded by NC_012781_1_2601.
- ITP + D-Fructose → H+ + IDP + 6-O-phosphonato-beta-D-fructofuranose in the cytosol. ITP:D-fructose 6-phosphotransferase (EC 2.7.1.1, 2.7.1.2), encoded by NC_012781_1_2601.
- ITP + ALPHA-D-MANNOSE → H+ + IDP + D-mannose-6-phosphate in the cytosol. ITP:D-mannose 6-phosphotransferase (EC 2.7.1.1, 2.7.1.2), encoded by NC_012781_1_2601.
- ITP + beta-D-Mannose → H+ + IDP + D-mannose-6-phosphate in the cytosol. ITP:D-mannose 6-phosphotransferase (EC 2.7.1.1, 2.7.1.2), encoded by NC_012781_1_2601.
- ITP + beta-D-Glucosamine → H+ + IDP + D-Glucosamine phosphate in the cytosol. ITP:D-glucosamine 6-phosphotransferase (EC 2.7.1.1, 2.7.1.2), encoded by NC_012781_1_2601.
- 2-Phospho-D-glycerate ⇌ H2O + Phosphoenolpyruvate in the cytosol. 2-phospho-D-glycerate hydro-lyase (phosphoenolpyruvate-forming) (EC 4.2.1.11), encoded by NC_012781_1_2499.
- H+ + ADP + Phosphoenolpyruvate → Pyruvate + ATP in the cytosol. ATP:pyruvate 2-O-phosphotransferase (EC 2.7.1.40), encoded by NC_012781_1_2815.
- H+ + Phosphoenolpyruvate + GDP → Pyruvate + GTP in the cytosol. GTP:pyruvate 2-O-phosphotransferase (EC 2.7.1.40), encoded by NC_012781_1_2815.
- H+ + UDP + Phosphoenolpyruvate → Pyruvate + UTP in the cytosol. UTP:pyruvate 2-O-phosphotransferase (EC 2.7.1.40), encoded by NC_012781_1_2815.
- UTP + Sedoheptulose7-phosphate → H+ + UDP + Sedoheptulose 1,7-bisphosphate in the cytosol. UTP:Sedoheptulose 7-phosphate 1-phosphotransferase (EC 2.7.1.11), encoded by NC_012781_1_289 or NC_012781_1_914.
- UTP + D-Tagatose 6-phosphate → H+ + UDP + D-Tagatose 1,6-biphosphate in the cytosol. UTP:D-Tagatose 6-phosphate 1-phosphotransferase (EC 2.7.1.11), encoded by NC_012781_1_289 or NC_012781_1_914.
- H+ + Phosphoenolpyruvate + dADP → Pyruvate + dATP in the cytosol. dATP:pyruvate 2-O-phosphotransferase (EC 2.7.1.40), encoded by NC_012781_1_2815.
- D-Glucose + dATP → H+ + D-glucose-6-phosphate + dADP in the cytosol. dATP:D-glucose 6-phosphotransferase (EC 2.7.1.1, 2.7.1.2), encoded by NC_012781_1_2601.
- D-Fructose + dATP → H+ + D-fructose-6-phosphate + dADP in the cytosol. dATP:D-fructose 6-phosphotransferase (EC 2.7.1.1, 2.7.1.2), encoded by NC_012781_1_2601.
- dATP + D-Mannose → H+ + dADP + D-mannose-6-phosphate in the cytosol. dATP:D-mannose 6-phosphotransferase (EC 2.7.1.1, 2.7.1.2), encoded by NC_012781_1_2601.
- dATP + GLUM → H+ + D-Glucosamine phosphate + dADP in the cytosol. dATP:D-glucosamine 6-phosphotransferase (EC 2.7.1.1, 2.7.1.2), encoded by NC_012781_1_2601.
- dATP + D-Hexose → dADP + D-Hexose 6-phosphate in the cytosol. dATP:D-hexose 6-phosphotransferase (EC 2.7.1.1, 2.7.1.2), encoded by NC_012781_1_2601.
- dATP + Sorbitol → H+ + dADP + Sorbitol 6-phosphate in the cytosol. dATP:D-hexose 6-phosphotransferase (EC 2.7.1.1, 2.7.1.2), encoded by NC_012781_1_2601.
- dATP + ALPHA-D-GLUCOSE → H+ + dADP + 6-O-phosphonato-alpha-D-glucopyranose in the cytosol. dATP:D-glucose 6-phosphotransferase (EC 2.7.1.1, 2.7.1.2), encoded by NC_012781_1_2601.
- beta-D-Glucose + dATP → H+ + dADP + beta-D-Glucose 6-phosphate in the cytosol. dATP:D-glucose 6-phosphotransferase (EC 2.7.1.1, 2.7.1.2), encoded by NC_012781_1_2601.
- D-Fructose + dATP → H+ + dADP + 6-O-phosphonato-beta-D-fructofuranose in the cytosol. dATP:D-fructose 6-phosphotransferase (EC 2.7.1.1, 2.7.1.2), encoded by NC_012781_1_2601.
- dATP + ALPHA-D-MANNOSE → H+ + dADP + D-mannose-6-phosphate in the cytosol. dATP:D-mannose 6-phosphotransferase (EC 2.7.1.1, 2.7.1.2), encoded by NC_012781_1_2601.
- dATP + beta-D-Mannose → H+ + dADP + D-mannose-6-phosphate in the cytosol. dATP:D-mannose 6-phosphotransferase (EC 2.7.1.1, 2.7.1.2), encoded by NC_012781_1_2601.
- dATP + beta-D-Glucosamine → H+ + D-Glucosamine phosphate + dADP in the cytosol. dATP:D-glucosamine 6-phosphotransferase (EC 2.7.1.1, 2.7.1.2), encoded by NC_012781_1_2601.
- H+ + Phosphoenolpyruvate + dGDP → Pyruvate + dGTP in the cytosol. dGTP:pyruvate 2-O-phosphotransferase (EC 2.7.1.40), encoded by NC_012781_1_2815.
- H+ + Phosphoenolpyruvate + NDP → Pyruvate + NTP in the cytosol. NTP:pyruvate O2-phosphotransferase (EC 2.7.1.40), encoded by NC_012781_1_2815.
- ATP + D-Fructose → H+ + ADP + D-fructose-6-phosphate in the cytosol. ATP:D-fructose 6-phosphotransferase (EC 2.7.1.1, 2.7.1.2), encoded by NC_012781_1_2601.
- ATP + D-Mannose → H+ + ADP + D-mannose-6-phosphate in the cytosol. ATP:D-mannose 6-phosphotransferase (EC 2.7.1.1, 2.7.1.2), encoded by NC_012781_1_2601.
- beta-D-Glucose + ATP → H+ + ADP + beta-D-Glucose 6-phosphate in the cytosol. ATP:beta-D-glucose 6-phosphotransferase (EC 2.7.1.1, 2.7.1.2), encoded by NC_012781_1_2601.
- ATP + Sedoheptulose7-phosphate → H+ + ADP + Sedoheptulose 1,7-bisphosphate in the cytosol. ATP:Sedoheptulose 7-phosphate 1-phosphotransferase (EC 2.7.1.11), encoded by NC_012781_1_289 or NC_012781_1_914.
- ATP + GLUM → H+ + ADP + D-Glucosamine phosphate in the cytosol. ATP:D-glucosamine 6-phosphotransferase (EC 2.7.1.1, 2.7.1.2), encoded by NC_012781_1_2601.
- ATP + D-Hexose → ADP + D-Hexose 6-phosphate in the cytosol. ATP:D-hexose 6-phosphotransferase (EC 2.7.1.1, 2.7.1.2), encoded by NC_012781_1_2601.
- ATP + Sorbitol → H+ + ADP + Sorbitol 6-phosphate in the cytosol. ATP:D-hexose 6-phosphotransferase (EC 2.7.1.1, 2.7.1.2), encoded by NC_012781_1_2601.
- ATP + D-Tagatose 6-phosphate → H+ + ADP + D-Tagatose 1,6-biphosphate in the cytosol. ATP:D-tagatose-6-phosphate 1-phosphotransferase (EC 2.7.1.11), encoded by NC_012781_1_289 or NC_012781_1_914.
- 3-Phospho-D-erythronate ⇌ H2O + Phosphoenol-4-deoxy-3-tetrulosonate in the cytosol. 3-Phospho-D-erythronate hydro-lyase (EC 4.2.1.11), encoded by NC_012781_1_2499.
- ATP + D-Fructose → H+ + ADP + 6-O-phosphonato-beta-D-fructofuranose in the cytosol. ATP:D-fructose 6-phosphotransferase (EC 2.7.1.1, 2.7.1.2), encoded by NC_012781_1_2601.
- ATP + ALPHA-D-MANNOSE → H+ + ADP + D-mannose-6-phosphate in the cytosol. ATP:D-mannose 6-phosphotransferase (EC 2.7.1.1, 2.7.1.2), encoded by NC_012781_1_2601.
- ATP + beta-D-Mannose → H+ + ADP + D-mannose-6-phosphate in the cytosol. ATP:D-mannose 6-phosphotransferase (EC 2.7.1.1, 2.7.1.2), encoded by NC_012781_1_2601.
- ATP + ALPHA-D-GLUCOSE → H+ + ADP + 6-O-phosphonato-alpha-D-glucopyranose in the cytosol. ATP:alpha-D-glucose 6-phosphotransferase (EC 2.7.1.1, 2.7.1.2), encoded by NC_012781_1_2601.
- ATP + beta-D-Glucosamine → H+ + ADP + D-Glucosamine phosphate in the cytosol. ATP:D-glucosamine 6-phosphotransferase (EC 2.7.1.1, 2.7.1.2), encoded by NC_012781_1_2601.
- ATP + FRUCTOSE → H+ + ADP + 6-O-phosphonato-beta-D-fructofuranose in the cytosol. ATP:D-fructose 6-phosphotransferase (EC 2.7.1.1, 2.7.1.2), encoded by NC_012781_1_2601.

Subsystem: glycolysis III (from glucose)